# Degradation of aromatic compounds - Agromyces protaetiae
KEGG pathway agf01220
Organism: Agromyces protaetiae (Prokaryotes > Bacteria > Actinomycetota > Agromyces)
Derived from the reference map by orthology, which does not show that the pathway is active here.
Only part of this genome's gene assignments is listed here.
Class: Pathway map

## Homoprotocatechuate degradation, homoprotocatechuate => 2-oxohept-3-enedioate (module M00533, partly present)
Step 1: 3,4-Dihydroxyphenylacetate => 2-Hydroxy-5-carboxymethylmuconate semialdehyde. Reaction R03303.
Step 2: 2-Hydroxy-5-carboxymethylmuconate semialdehyde => 5-Carboxymethyl-2-hydroxymuconate. 2-Hydroxy-5-carboxymethylmuconate semialdehyde + NAD+ + H2O <=> 5-Carboxymethyl-2-hydroxymuconate + NADH + H+ (R04418, EC 1.2.1.60). Catalysed by 5-carboxymethyl-2-hydroxymuconic-semialdehyde dehydrogenase: hpaE (ET445_16285).
Step 3: 5-Carboxymethyl-2-hydroxymuconate => 5-Carboxy-2-oxohept-3-enedioate. Reaction R04379.
Step 4: 5-Carboxy-2-oxohept-3-enedioate => 2-Hydroxyhepta-2,4-dienedioate. 5-Carboxy-2-oxohept-3-enedioate <=> 2-Hydroxyhepta-2,4-dienedioate + CO2 (R04380, EC 4.1.1.68). Catalysed by 5-oxopent-3-ene-1,2,5-tricarboxylate decarboxylase / 2-hydroxyhepta-2,4-diene-1,7-dioate isomerase: ET445_16275.
Step 5: 2-Hydroxyhepta-2,4-dienedioate => 2-Oxohept-3-enedioate. 2-Oxohept-3-enedioate <=> 2-Hydroxyhepta-2,4-dienedioate (R04134, EC 5.3.3.-). Catalysed by 5-oxopent-3-ene-1,2,5-tricarboxylate decarboxylase / 2-hydroxyhepta-2,4-diene-1,7-dioate isomerase: ET445_16275.

## Further reactions
* Catechol => 2-Hydroxymuconate semialdehyde. Catechol + Oxygen <=> 2-Hydroxymuconate semialdehyde (R00816, EC 1.13.11.2). Catalysed by catechol 2,3-dioxygenase: ET445_05435.
* 4-Methylcatechol => 2-Hydroxy-5-methyl-cis,cis-muconic semialdehyde. 4-Methylcatechol + Oxygen <=> 2-Hydroxy-5-methyl-cis,cis-muconic semialdehyde (R05295, EC 1.13.11.2). Catalysed by catechol 2,3-dioxygenase: ET445_05435.
* trans-Cinnamate => cis-3-(3-Carboxyethenyl)-3,5-cyclohexadiene-1,2-diol. trans-Cinnamate + Oxygen + NADH + H+ <=> cis-3-(3-Carboxyethenyl)-3,5-cyclohexadiene-1,2-diol + NAD+ (R06783, EC 1.14.12.19). Catalysed by 3-phenylpropionate/trans-cinnamate dioxygenase ferredoxin reductase component: ET445_08125.
* 4-Methylbenzyl alcohol => p-Tolualdehyde. 4-Methylbenzyl alcohol + NAD+ <=> p-Tolualdehyde + NADH + H+ (R05282, EC 1.1.1.90). Catalysed by aryl-alcohol dehydrogenase: ET445_13710.
* 2-Methylbenzyl alcohol => 2-Methylbenzaldehyde. 2-Methylbenzyl alcohol + NAD+ <=> 2-Methylbenzaldehyde + NADH + H+ (R05348, EC 1.1.1.90). Catalysed by aryl-alcohol dehydrogenase: ET445_13710.
* 3-Methylbenzyl alcohol => 3-Methylbenzaldehyde. 3-Methylbenzyl alcohol + NAD+ <=> 3-Methylbenzaldehyde + NADH + H+ (R05347, EC 1.1.1.90). Catalysed by aryl-alcohol dehydrogenase: ET445_13710.
* Benzyl alcohol => Benzaldehyde. Benzyl alcohol + NAD+ <=> Benzaldehyde + NADH + H+ (R01763, EC 1.1.1.90). Catalysed by aryl-alcohol dehydrogenase: ET445_13710.
* 2,3-Dihydroxytoluene => 2-Hydroxy-6-keto-2,4-heptadienoate. 2,3-Dihydroxytoluene + Oxygen <=> 2-Hydroxy-6-keto-2,4-heptadienoate (R04089, EC 1.13.11.2). Catalysed by catechol 2,3-dioxygenase: ET445_05435.
* epsilon-Caprolactone => 6-Hydroxyhexanoic acid. epsilon-Caprolactone + H2O <=> 6-Hydroxyhexanoic acid (R03751, EC 3.1.1.17). Catalysed by gluconolactonase: ET445_08915.
* 3-Vinylcatechol => 2-Hydroxy-6-oxoocta-2,4,7-trienoate. 3-Vinylcatechol + Oxygen <=> 2-Hydroxy-6-oxoocta-2,4,7-trienoate (R05404, EC 1.13.11.2). Catalysed by catechol 2,3-dioxygenase: ET445_05435.
* Phenylpropanoate => cis-3-(Carboxy-ethyl)-3,5-cyclo-hexadiene-1,2-diol. Phenylpropanoate + Oxygen + NADH + H+ <=> cis-3-(Carboxy-ethyl)-3,5-cyclo-hexadiene-1,2-diol + NAD+ (R06782, EC 1.14.12.19). Catalysed by 3-phenylpropionate/trans-cinnamate dioxygenase ferredoxin reductase component: ET445_08125.
* 1-Hydroxymethylnaphthalene => 1-Naphthaldehyde. 1-Hydroxymethylnaphthalene + NAD+ <=> 1-Naphthaldehyde + NADH + H+ (R06917, EC 1.1.1.1). Catalysed by alcohol dehydrogenase, propanol-preferring: ET445_06525, ET445_13640.
* (2-Naphthyl)methanol => 2-Naphthaldehyde. (2-Naphthyl)methanol + NAD+ <=> 2-Naphthaldehyde + NADH + H+ (R06927, EC 1.1.1.1). Catalysed by alcohol dehydrogenase, propanol-preferring: ET445_06525, ET445_13640.
